AGORA2 Actinobacillus pleuropneumoniae serovar 11 str 56153: Thiamine metabolism
Organism: Actinobacillus pleuropneumoniae serovar 11 str 56153
9 reactions and 13 genes.

1. phosphomethylpyrimidine kinase (PMPK), EC 2.7.4.7
   4-Amino-2-methyl-5-phosphomethylpyrimidine + ATP → 2-Methyl-4-amino-5-hydroxymethylpyrimidine diphosphate + ADP  (cytosol)
   Genes: 754260.3.605_18.peg
   MetaNetX MNXR69768

2. thiamine-phosphate diphosphorylase (TMPPP), EC 2.5.1.3
   2-Methyl-4-amino-5-hydroxymethylpyrimidine diphosphate + 4-Methyl-5-(2-phosphoethyl)-thiazole + proton → Diphosphate + Thiamin monophosphate  (cytosol)
   Genes: APPSER11_RS02915
   MetaNetX MNXR55960

3. thiamine-phosphate kinase (TMPK), EC 2.7.4.16
   ATP + Thiamin monophosphate → ADP + Thiamine diphosphate  (cytosol)
   Genes: thiL or APPSER11_RS01085

4. Thiamine-phosphate diphosphorylase (TMPPP_1)
   2-Methyl-4-amino-5-hydroxymethylpyrimidine diphosphate + 4-Methyl-5-[2-(phosphonooxy)ethyl]-1,3-thiazole-2-carboxylate + 2 proton ⇌ Carbon dioxide + Diphosphate + Thiamin monophosphate  (cytosol)
   Genes: 754260.3.606_5.peg

5. tRNA uracil 4-sulfurtransferase (THII)
   Adenylyl-[ThiS protein] + S-sulfanylcysteine-[IscS protein] + Nicotinamide adenine dinucleotide phosphate - reduced ⇌ AMP + HS-[IscS protein] + Nicotinamide adenine dinucleotide phosphate + Thiocarboxy-[ThiS protein]  (cytosol)
   Genes: 754260.3.1206_20.peg

6. Thiazole synthase (DXYTST)
   1-deoxy-D-xylulose 5-phosphate + Iminoglycine + Thiocarboxy-[ThiS protein] ⇌ 2-[(2R,5Z)-2-Carboxy-4-methylthiazol-5(2H)-ylidene]ethyl phosphate + 2 Water + proton + [ThiS protein]  (cytosol)
   Genes: 754260.3.600.peg

7. thiazole phosphate synthesis (THZPSN)
   ATP + L-cysteine + 1-deoxy-D-xylulose 5-phosphate + L-tyrosine → 4-Hydroxy-benzyl alcohol + 4-Methyl-5-(2-phosphoethyl)-thiazole + L-alanine + AMP + Carbon dioxide + Water + proton + Diphosphate  (cytosol)
   Genes: APPSER11_RS02890 and unknown gene and DRF63_RS06145 and unknown genes and APPSER11_RS02885
   MetaNetX MNXR69971

8. thiamine kinase (TMK), EC 2.7.1.89
   ATP + Thiamin → ADP + proton + Thiamin monophosphate  (cytosol)
   Genes: APPSER11_RS00695

9. thiaminase (TMN), EC 3.5.99.2
   Water + Thiamin → 4-Amino-5-hydroxymethyl-2-methylpyrimidine + 4-Methyl-5-(2-hydroxyethyl)-thiazole + proton  (cytosol)
   Genes: WP_005610807.1 or APPSER11_RS09375
   MetaNetX MNXR5106

Genes: 754260.3.600.peg, 754260.3.605_18.peg, 754260.3.1206_20.peg, APPSER11_RS02890, DRF63_RS06145, APPSER11_RS02885, APPSER11_RS00695, WP_005610807.1, APPSER11_RS09375, thiL, APPSER11_RS01085, APPSER11_RS02915, 754260.3.606_5.peg